# Cardiolipin Biosynthesis CL(i-12:0/i-12:0/i-24:0/i-20:0) (SMP0051382, PW052290)

Organism: Homo sapiens
Category: Disease

## Summary
Cardiolipin (CL) is an important component of the inner mitochondrial membrane where it constitutes about 20% of the total lipid composition. It is essential for the optimal function of numerous enzymes that are involved in mitochondrial energy metabolism. (Wikipedia) Cardiolipin biosynthesis occurs mainly in the mitochondria, but there also exists an alternative synthesis route for CDP-diacylglycerol that takes place in the endoplasmic reticulum. This second route may supplement this pathway. All membrane-localized enzymes are coloured dark green in the image. First, dihydroxyacetone phosphate (or glycerone phosphate) from glycolysis is used by the cytosolic enzyme glycerol-3-phosphate dehydrogenase [NAD(+)] to synthesize sn-glycerol 3-phosphate. Second, the mitochondrial outer membrane enzyme glycerol-3-phosphate acyltransferase esterifies an acyl-group to the sn-1 position of sn-glycerol 3-phosphate to form 1-acyl-sn-glycerol 3-phosphate (lysophosphatidic acid or LPA). Third, the enzyme 1-acyl-sn-glycerol-3-phosphate acyltransferase converts LPA into phosphatidic acid (PA or 1,2-diacyl-sn-glycerol 3-phosphate) by esterifying an acyl-group to the sn-2 position of the glycerol backbone. PA is then transferred to the inner mitochondrial membrane to continue cardiolipin synthesis. Fourth, magnesium-dependent phosphatidate cytidylyltransferase catalyzes the conversion of PA into CDP-diacylglycerol. Fifth, CDP-diacylglycerol--glycerol-3-phosphate 3-phosphatidyltransferase synthesizes phosphatidylglycerophosphate (PGP). Sixth, phosphatidylglycerophosphatase and protein-tyrosine phosphatase dephosphorylates PGP to form phosphatidylglycerol (PG). Last, cardiolipin synthase catalyzes the synthesis of cardiolipin by transferring a phosphatidyl group from a second CDP-diacylglycerol to PG. It requires a divalent metal cation cofactor. Newly synthesized cardiolipins undergo remodeling, a process carried out by the enzyme tafazzin. A mutated tafazzin gene disrupts this post-synthetic remodeling and causes Barth syndrome (BTHS), an X-linked human disease (PMID: 16973164). BTHS patients seem to lack acyl specificity and consequently, many potential cardiolipin species can exist (PMID: 16226238).

## Steps
1. NADH + Dihydroxyacetone phosphate + Hydrogen Ion => NAD + Glycerol 3-phosphate; catalyst: Glycerol-3-phosphate dehydrogenase [NAD(+)], cytoplasmic (GPD1)
2. Isododecanoyl-CoA + Glycerol 3-phosphate => Coenzyme A + LPA(i-12:0/0:0); catalyst: Glycerol-3-phosphate acyltransferase 1, mitochondrial (GPAM)
3. LPA(i-12:0/0:0) + Isododecanoyl-CoA => Coenzyme A + PA(i-12:0/i-12:0); catalyst: 1-acyl-sn-glycerol-3-phosphate acyltransferase epsilon (AGPAT5)
4. PA(i-12:0/i-12:0) + Cytidine triphosphate => Pyrophosphate + CDP-DG(i-12:0/i-12:0); catalyst: Phosphatidate cytidylyltransferase 2 (CDS2); EC 2.7.7.41
5. CDP-DG(i-12:0/i-12:0) + Glycerol 3-phosphate => Cytidine monophosphate + PGP(i-12:0/i-12:0); catalyst: CDP-diacylglycerol--glycerol-3-phosphate 3-phosphatidyltransferase, mitochondrial (PGS1); EC 2.7.8.5
6. Water + PGP(i-12:0/i-12:0) => PG(i-12:0/i-12:0) + Phosphate; catalyst: Phosphatidylglycerophosphatase and protein-tyrosine phosphatase 1 (PTPMT1)
7. PG(i-12:0/i-12:0) + CDP-DG(i-24:0/i-20:0) => Cytidine monophosphate + CL(i-12:0/i-12:0/i-24:0/i-20:0); catalyst: Cardiolipin synthase (CRLS1)

## Linked pathways
Glycolysis via Dihydroxyacetone phosphate

## Proteins
Phosphatidate cytidylyltransferase 2 (CDS2, O95674); Cardiolipin synthase (CRLS1, Q9UJA2); CDP-diacylglycerol--glycerol-3-phosphate 3-phosphatidyltransferase, mitochondrial (PGS1, Q32NB8); Glycerol-3-phosphate acyltransferase 1, mitochondrial (GPAM, Q9HCL2); Glycerol-3-phosphate dehydrogenase [NAD(+)], cytoplasmic (GPD1, P21695); Phosphatidylglycerophosphatase and protein-tyrosine phosphatase 1 (PTPMT1, Q8WUK0); 1-acyl-sn-glycerol-3-phosphate acyltransferase epsilon (AGPAT5, Q9NUQ2)

## Metabolites
CDP-DG(i-12:0/i-12:0); CDP-DG(i-24:0/i-20:0); CL(i-12:0/i-12:0/i-24:0/i-20:0); Coenzyme A; Cytidine monophosphate; Cytidine triphosphate; Dihydroxyacetone phosphate; Glycerol 3-phosphate; Hydrogen Ion; Isododecanoyl-CoA; LPA(i-12:0/0:0); NAD; NADH; PA(i-12:0/i-12:0); PG(i-12:0/i-12:0); PGP(i-12:0/i-12:0); Phosphate; Pyrophosphate; Water

## References
PMID 16678169, PMID 21173190, PMID 22409430, PMID 18238778, PMID 16460752, PMID 24549054, PMID 7772607, PMID 14702039, PMID 17974005